Methane metabolism in Lacticaseibacillus saniviri JCM 17471 = DSM 24301
Subsystem of Lactobacillus saniviri JCM 17471 = DSM 24301 (Tjmoutinho/Lactobacillus), a genome-scale metabolic model of Lacticaseibacillus saniviri JCM 17471 = DSM 24301. It holds 4 reactions and 7 genes.
The model file names no subsystems; reactions are grouped by the subsystem or pathway that their identifiers have in BiGG, VMH, KEGG or MetaCyc, so a group may be only a fragment of its pathway.

1. D-arabino-hex-3-ulose-6-phosphate isomerase, EC 5.3.1.27
   D-arabino-6-Phospho-hex-3-ulose <=> D-fructose-6-phosphate  (cytosol)
   Genes: 1293598_._3_._peg_._563

2. ATP:D-fructose-6-phosphate 1-phosphotransferase, EC 2.7.1.11
   ATP + D-fructose-6-phosphate <=> ADP + H+ + D-fructose-1,6-bisphosphate  (cytosol)
   Genes: 1293598_._3_._peg_._224 or (1293598_._3_._peg_._1008 or 1293598_._3_._peg_._1009)

3. D-Fructose-1,6-bisphosphate 1-phosphohydrolase, EC 3.1.3.11
   H2O + D-fructose-1,6-bisphosphate => Phosphate + D-fructose-6-phosphate  (cytosol)
   Genes: 1293598_._3_._peg_._1306 or 1293598_._3_._peg_._1373

4. D-fructose-1,6-bisphosphate D-glyceraldehyde-3-phosphate-lyase (glycerone-phosphate-forming), EC 4.1.2.13
   D-fructose-1,6-bisphosphate <=> Glycerone-phosphate + Glyceraldehyde3-phosphate  (cytosol)
   Genes: 1293598_._3_._peg_._540

Genes: 1293598_._3_._peg_._224, 1293598_._3_._peg_._1008, 1293598_._3_._peg_._1009, 1293598_._3_._peg_._1306, 1293598_._3_._peg_._1373, 1293598_._3_._peg_._540, 1293598_._3_._peg_._563